Reactions with no subsystem in an organism that the file does not name
Subsystem of OptFlux repository model iCG230, a genome-scale metabolic model of an organism that the file does not name. It holds 3 reactions and 2 genes.

1. BiomassPam
   0.488 L-Alanine_C3H7NO2 + 0.001 AMP_C10H12N5O7P + 0.281 L-Arginine_C6H15N4O2 + 0.229 L-Asparagine_C4H8N2O3 + 0.229 L-Aspartate_C4H6NO4 + 45.7318 ATP_C10H12N5O13P3 + 6e-06 Coenzyme A_C21H32N7O16P3S + 0.126 CTP_C9H12N3O14P3 + 0.087 L-Cysteine_C3H7NO2S + 0.036 dATP_C10H12N5O12P3 + 0.014 dCTP_C9H12N3O13P3 + 0.014 dGTP_C10H12N5O13P3 + 0.036 dTTP_C10H13N2O14P3 + 1e-05 Flavin adenine dinucleotide oxidized_C27H31N9O15P2 + 0.25 L-Glutamine_C5H10N2O3 + 0.25 L-Glutamate_C5H8NO4 + 0.582 Glycine_C2H5NO2 + 0.203 GTP_C10H12N5O14P3 + 45.5608 H2O_H2O + 0.09 L-Histidine_C6H9N3O2 + 0.276 L-Isoleucine_C6H13NO2 + 0.428 L-Leucine_C6H13NO2 + 0.326 L-Lysine_C6H15N2O2 + 0.146 L-Methionine_C5H11NO2S + 0.00215 Nicotinamide adenine dinucleotide_C21H26N7O14P2 + 5e-05 Nicotinamide adenine dinucleotide - reduced_C21H27N7O14P2 + 0.00013 Nicotinamide adenine dinucleotide phosphate_C21H25N7O17P3 + 0.0004 Nicotinamide adenine dinucleotide phosphate - reduced_C21H26N7O17P3 + 0.001935 Phosphatidylethanolamine (Blattabacterium Periplaneta americana)_C1936H3748N50O400P50 + 0.0276 Peptidoglycan subunit of Blattabacterium Periplaneta americana_C40H62N8O21 + 0.176 L-Phenylalanine_C9H11NO2 + 0.21 L-Proline_C5H9NO2 + 5.2e-05 phosphatidylserine (Blattabacterium Periplaneta americana)_C1986H3698N50O500P50 + 0.035 Putrescine_C4H14N2 + 0.205 L-Serine_C3H7NO3 + 5e-05 5,6,7,8-Tetrahydrofolate + 0.000223 Thiamine diphosphate_C12H16N4O7P2S + 0.241 L-Threonine_C4H9NO3 + 0.054 L-Tryptophan_C11H12N2O2 + 0.131 L-Tyrosine_C9H11NO3 + 0.136 UTP_C9H11N2O15P3 + 0.402 L-Valine_C5H11NO2 -> 45.5608 ADP_C10H12N5O10P2 + 45.5603 H+_H + 45.5628 Phosphate_HO4P + 0.7302 Diphosphate_HO7P2  (cytosol)
   Evidence: PMID 19880743

2. urease, EC 3.5.1.5
   2 H+_H + H2O_H2O + Urea_CH4N2O -> CO2_CO2 + 2 Ammonium_H4N  (cytosol)
   Genes: (BPLAN_137) and (BPLAN_136)
   Evidence: PMID 19880743

3. S-Dihydroorotate transporter
   (S)-Dihydroorotate_C5H5N2O4 [extraorganism] <-> (S)-Dihydroorotate_C5H5N2O4 [cytosol]

Genes: BPLAN_137, BPLAN_136